One subsystem of Path2Models BMID000000142488, a genome-scale metabolic model of Thioalkalivibrio nitratireducens (strain DSM 14787 / UNIQEM 213 / ALEN2): 3 reactions and 1 gene.
The model assigns no subsystems; reactions are grouped by the KEGG pathway of their KEGG reaction, so a group may be only a fragment of its pathway. Arrows are two-way because the pipeline did not curate directions.

reaction | equation | compartment | EC | gene rule | PMID
D-Arginine:2-oxoglutarate aminotransferase | D-argininium(1+) + a 2-oxocarboxylate <=> 5-guanidino-2-oxopentanoate + a D-amino acid | intracellular | 2.6.1.21 | TVNIR_2199 | -
D-Ornithine:2-oxoglutarate aminotransferase | D-ornithinium(1+) + a 2-oxocarboxylate <=> 5-amino-2-oxopentanoic acid zwitterion + a D-amino acid | intracellular | 2.6.1.21 | TVNIR_2199 | -
D-Ornithine:oxygen oxidoreductase (deaminating) | NH4(+) + 5-amino-2-oxopentanoic acid zwitterion + hydrogen peroxide <=> D-ornithinium(1+) + H2O + dioxygen | intracellular | 1.4.3.3 | TVNIR_2199 | -

Subsystem: D-Arginine and D-ornithine metabolism